Generated by homology with MetaCyc database (JunGeng/Microbiota-D3): S-adenosyl-L-methionine cycle I
Organism: Granulicatella elegans ATCC 700633
3 reactions and 5 genes.

reaction | equation | compartment | EC | gene rule | PMID
ADENOSYLHOMOCYSTEINE-NUCLEOSIDASE-RXN: S-adenosylhomocysteine nucleosidase | S-adenosyl-L-homocysteine + H2O -> adenine + S-ribosyl-L-homocysteine | system | 3.2.2.9 | WP_006702810.1 or WP_006703232.1 | -
RIBOSYLHOMOCYSTEINASE-RXN: S-ribosylhomocysteine lyase | S-ribosyl-L-homocysteine -> autoinducer 2 + L-homocysteine | system | 4.4.1.21 | WP_006702904.1 or WP_006703230.1 | -
HOMOCYSMET-RXN: cobalamin-independent homocysteine transmethylase;cobalamin-independent methionine synthase;5-methyltetrahydropteroyltriglutamate:homocysteine S-methyltransferase;homocysteine methyltransferase | 5-methyltetrahydropteroyl tri-L-glutamate + L-homocysteine <-> tetrahydropteroyl tri-L-glutamate + L-methionine | system | 2.1.1.14 | WP_040507379.1 | -

Genes: WP_040507379.1, WP_006702810.1, WP_006703232.1, WP_006702904.1, WP_006703230.1